2'-deoxy-alpha-D-ribose 1-phosphate degradation in an organism or community that the file does not name
Subsystem of NM10 (wtscott31/megasphaera-mjr8396c-gem), a genome-scale metabolic model of an organism or community that the file does not name. It holds 3 reactions and 2 genes.

reaction | equation | compartment | EC | gene rule | PMID
rxn00778_c0: D-Ribose 1,5-phosphomutase | Ribose 1-phosphate <-> ribose-5-phosphate | cytosol | 5.4.2.2 | APHY01000028_1_5 or APHY01000035_1_13 | -
rxn01986_c0: 2-Deoxy-D-ribose 1-phosphate 1,5-phosphomutase | deoxyribose-1-phosphate <-> deoxyribose-5-phosphate | cytosol | 5.4.2.7 | APHY01000035_1_13 | -
rxn15115_c0: D-Ribose 1,5-phosphomutase | Ribose 1-phosphate <-> alpha-D-Ribose 5-phosphate | cytosol | 5.4.2.2 | APHY01000028_1_5 or APHY01000035_1_13 | -

Genes: APHY01000028_1_5, APHY01000035_1_13